output_pathwaytools_IAI1 (PaulineGHG/aucomana): heme b biosynthesis II (oxygen-independent)
Organism: an organism or community that the file does not name
3 reactions and 3 genes.

1. ferrochelatase (PROTOHEMEFERROCHELAT-RXN)
   protoheme + 2 H+ ⇌ protoporphyrin IX + Fe2+  (cytosol)
   Genes: ECIAI1_0478

2. uroporphyrinogen decarboxylase (UROGENDECARBOX-RXN)
   uroporphyrinogen-III + 4 H+ → coproporphyrinogen III + 4 CO2  (cytosol)
   Genes: ECIAI1_4212

3. coproporphyrinogen III oxidase, SAM and NAD(P)H dependent, oxygen-independent (HEMN-RXN)
   2 S-adenosyl-L-methionine + coproporphyrinogen III → protoporphyrinogen IX + 2 CO2 + 2 L-methionine + 2 5'-deoxyadenosine  (cytosol)
   Genes: ECIAI1_4066